One subsystem of Bordetella_SEED_model (cristalzucsd/Achromobacter_xylosoxidans), a genome-scale metabolic model of Achromobacter: 3 reactions and 4 genes.
The model file names no subsystems; reactions are grouped by the subsystem or pathway that their identifiers have in BiGG, VMH, KEGG or MetaCyc, so a group may be only a fragment of its pathway.

1. Biotin sulfoxide reductase
   H+ + NADPH + d-biotin d-sulfoxide ⇌ H2O + BIOT + NADP  (cytosol_0)
   Genes: fig or 222.273.peg.5190
   Note: PROTEIN_ASSOCIATION:fig|222.273.peg.5190

2. 6 Carboxyhexanoyl CoA L alanine C carboxyhexanoyltransferase decarboxylating, EC 2.3.1.47
   H+ + L-Alanine + Pimeloyl-CoA → CoA + CO2 + 8-Amino-7-oxononanoate  (cytosol_0)
   Genes: fig or 222.273.peg.4601
   Note: PROTEIN_ASSOCIATION:fig|222.273.peg.4601

3. S Adenosyl L methionine 8 amino 7 oxononanoate aminotransferase, EC 2.6.1.62
   S-Adenosyl-L-methionine + 8-Amino-7-oxononanoate ⇌ 7-8-Diaminononanoate + S-Adenosyl-4-methylthio-2-oxobutanoate  (cytosol_0)
   Genes: fig or 222.273.peg.4600
   Note: PROTEIN_ASSOCIATION:fig|222.273.peg.4600

Genes: fig, 222.273.peg.4600, 222.273.peg.5190, 222.273.peg.4601

Subsystem: Biotin metabolism